A KEGG organism pathway
Organism: Achromobacter sp. 77 (Prokaryotes > Bacteria > Betaproteobacteria > Achromobacter)
Derived from the reference map by orthology, which does not show that the pathway is active here.
Only part of this genome's gene assignments is listed here.

Reaction sequence 1:
(1) Acetyl-[acyl-carrier protein] + Malonyl-[acyl-carrier protein] => Acetoacetyl-[acp]. Acetyl-[acyl-carrier protein] + Malonyl-[acyl-carrier protein] <=> Acetoacetyl-[acp] + CO2 + Acyl-carrier protein (R04355, EC 2.3.1.179, 2.3.1.41). Catalysed by 3-oxoacyl-[acyl-carrier-protein] synthase I: H4P35_09415; 3-oxoacyl-[acyl-carrier-protein] synthase II: fabF (H4P35_06000), H4P35_09400.
(2) Acetoacetyl-[acp] => (3R)-3-Hydroxybutanoyl-[acyl-carrier protein]. (3R)-3-Hydroxybutanoyl-[acyl-carrier protein] + NADP+ <=> Acetoacetyl-[acp] + NADPH + H+ (R04533, EC 1.1.1.100). Catalysed by 3-oxoacyl-[acyl-carrier protein] reductase: H4P35_03565, H4P35_03715, fabG (H4P35_05990), H4P35_08245, fabG (H4P35_09405), H4P35_09940, H4P35_10120, H4P35_16265, H4P35_19110, H4P35_19725, H4P35_23435, H4P35_23705, H4P35_24545, H4P35_24655, H4P35_24750.
(3) (3R)-3-Hydroxybutanoyl-[acyl-carrier protein] => But-2-enoyl-[acyl-carrier protein]. (3R)-3-Hydroxybutanoyl-[acyl-carrier protein] <=> But-2-enoyl-[acyl-carrier protein] + H2O (R04428, EC 4.2.1.59). Catalysed by 3-hydroxyacyl-[acyl-carrier-protein] dehydratase: fabZ (H4P35_11055).
(4) But-2-enoyl-[acyl-carrier protein] => Butyryl-[acp]. Butyryl-[acp] + NAD+ <=> But-2-enoyl-[acyl-carrier protein] + NADH + H+ (R04429, EC 1.3.1.9). Catalysed by enoyl-[acyl-carrier protein] reductase I: fabI (H4P35_03040), fabI (H4P35_20420); enoyl-[acyl-carrier protein] reductase / trans-2-enoyl-CoA reductase (NAD+): H4P35_12360; enoyl-[acyl-carrier protein] reductase II: H4P35_18440. Alternatively: Butyryl-[acp] + NADP+ <=> But-2-enoyl-[acyl-carrier protein] + NADPH + H+ (R04430, EC 1.3.1.10). Catalysed by enoyl-[acyl-carrier protein] reductase I: fabI.
(5) Butyryl-[acp] + Malonyl-[acyl-carrier protein] => 3-Oxohexanoyl-[acp]. Butyryl-[acp] + Malonyl-[acyl-carrier protein] <=> 3-Oxohexanoyl-[acp] + CO2 + Acyl-carrier protein (R04952, EC 2.3.1.179, 2.3.1.41). Catalysed by 3-oxoacyl-[acyl-carrier-protein] synthase I: H4P35_09415; 3-oxoacyl-[acyl-carrier-protein] synthase II: fabF, H4P35_09400.
(6) 3-Oxohexanoyl-[acp] => (3R)-3-Hydroxyhexanoyl-[acyl-carrier protein]. (3R)-3-Hydroxyhexanoyl-[acyl-carrier protein] + NADP+ <=> 3-Oxohexanoyl-[acp] + NADPH + H+ (R04953, EC 1.1.1.100). Catalysed by 3-oxoacyl-[acyl-carrier protein] reductase: H4P35_03565, H4P35_03715, fabG, H4P35_08245, H4P35_09940, H4P35_10120, H4P35_16265, H4P35_19110, H4P35_19725, H4P35_23435, H4P35_23705, H4P35_24545, H4P35_24655, H4P35_24750.
(7) (3R)-3-Hydroxyhexanoyl-[acyl-carrier protein] => trans-Hex-2-enoyl-[acp]. (3R)-3-Hydroxyhexanoyl-[acyl-carrier protein] <=> trans-Hex-2-enoyl-[acp] + H2O (R04954, EC 4.2.1.59). Catalysed by 3-hydroxyacyl-[acyl-carrier-protein] dehydratase: fabZ.
(8) trans-Hex-2-enoyl-[acp] => Hexanoyl-[acp]. Hexanoyl-[acp] + NAD+ <=> trans-Hex-2-enoyl-[acp] + NADH + H+ (R04955, EC 1.3.1.9). Catalysed by enoyl-[acyl-carrier protein] reductase I: fabI; enoyl-[acyl-carrier protein] reductase / trans-2-enoyl-CoA reductase (NAD+): H4P35_12360; enoyl-[acyl-carrier protein] reductase II: H4P35_18440. Alternatively: Hexanoyl-[acp] + NADP+ <=> trans-Hex-2-enoyl-[acp] + NADPH + H+ (R04956, EC 1.3.1.10). Catalysed by enoyl-[acyl-carrier protein] reductase I: fabI.
(9) Hexanoyl-[acp] + Malonyl-[acyl-carrier protein] => 3-Oxooctanoyl-[acp]. Hexanoyl-[acp] + Malonyl-[acyl-carrier protein] <=> 3-Oxooctanoyl-[acp] + CO2 + Acyl-carrier protein (R04957, EC 2.3.1.179, 2.3.1.41). Catalysed by 3-oxoacyl-[acyl-carrier-protein] synthase I: H4P35_09415; 3-oxoacyl-[acyl-carrier-protein] synthase II: fabF, H4P35_09400.
(10) 3-Oxooctanoyl-[acp] => (3R)-3-Hydroxyoctanoyl-[acyl-carrier protein]. (3R)-3-Hydroxyoctanoyl-[acyl-carrier protein] + NADP+ <=> 3-Oxooctanoyl-[acp] + NADPH + H+ (R04536, EC 1.1.1.100). Catalysed by 3-oxoacyl-[acyl-carrier protein] reductase: H4P35_03565, H4P35_03715, fabG, H4P35_08245, H4P35_09940, H4P35_10120, H4P35_16265, H4P35_19110, H4P35_19725, H4P35_23435, H4P35_23705, H4P35_24545, H4P35_24655, H4P35_24750.
(11) (3R)-3-Hydroxyoctanoyl-[acyl-carrier protein] => trans-Oct-2-enoyl-[acp]. (3R)-3-Hydroxyoctanoyl-[acyl-carrier protein] <=> trans-Oct-2-enoyl-[acp] + H2O (R04537, EC 4.2.1.59). Catalysed by 3-hydroxyacyl-[acyl-carrier-protein] dehydratase: fabZ.
(12) trans-Oct-2-enoyl-[acp] => Octanoyl-[acp]. Octanoyl-[acp] + NAD+ <=> trans-Oct-2-enoyl-[acp] + NADH + H+ (R04958, EC 1.3.1.9). Catalysed by enoyl-[acyl-carrier protein] reductase I: fabI; enoyl-[acyl-carrier protein] reductase / trans-2-enoyl-CoA reductase (NAD+): H4P35_12360; enoyl-[acyl-carrier protein] reductase II: H4P35_18440. Alternatively: Octanoyl-[acp] + NADP+ <=> trans-Oct-2-enoyl-[acp] + NADPH + H+ (R04959, EC 1.3.1.10). Catalysed by enoyl-[acyl-carrier protein] reductase I: fabI.
(13) Octanoyl-[acp] + Malonyl-[acyl-carrier protein] => 3-Oxodecanoyl-[acp]. Octanoyl-[acp] + Malonyl-[acyl-carrier protein] <=> 3-Oxodecanoyl-[acp] + CO2 + Acyl-carrier protein (R04960, EC 2.3.1.179, 2.3.1.41). Catalysed by 3-oxoacyl-[acyl-carrier-protein] synthase I: H4P35_09415; 3-oxoacyl-[acyl-carrier-protein] synthase II: fabF, H4P35_09400.
(14) 3-Oxodecanoyl-[acp] => (3R)-3-Hydroxydecanoyl-[acyl-carrier protein]. (3R)-3-Hydroxydecanoyl-[acyl-carrier protein] + NADP+ <=> 3-Oxodecanoyl-[acp] + NADPH (R04534, EC 1.1.1.100). Catalysed by 3-oxoacyl-[acyl-carrier protein] reductase: H4P35_03565, H4P35_03715, fabG, H4P35_08245, H4P35_09940, H4P35_10120, H4P35_16265, H4P35_19110, H4P35_19725, H4P35_23435, H4P35_23705, H4P35_24545, H4P35_24655, H4P35_24750.
(15) (3R)-3-Hydroxydecanoyl-[acyl-carrier protein] => trans-Dec-2-enoyl-[acp]. (3R)-3-Hydroxydecanoyl-[acyl-carrier protein] <=> trans-Dec-2-enoyl-[acp] + H2O (R04535, EC 4.2.1.59). Catalysed by 3-hydroxyacyl-[acyl-carrier-protein] dehydratase: fabZ.
(16) trans-Dec-2-enoyl-[acp] => Decanoyl-[acp]. Decanoyl-[acp] + NAD+ <=> trans-Dec-2-enoyl-[acp] + NADH + H+ (R04961, EC 1.3.1.9). Catalysed by enoyl-[acyl-carrier protein] reductase I: fabI; enoyl-[acyl-carrier protein] reductase / trans-2-enoyl-CoA reductase (NAD+): H4P35_12360; enoyl-[acyl-carrier protein] reductase II: H4P35_18440. Alternatively: Decanoyl-[acp] + NADP+ <=> trans-Dec-2-enoyl-[acp] + NADPH + H+ (R04962, EC 1.3.1.10). Catalysed by enoyl-[acyl-carrier protein] reductase I: fabI.
(17) Decanoyl-[acp] + Malonyl-[acyl-carrier protein] => 3-Oxododecanoyl-[acp]. Decanoyl-[acp] + Malonyl-[acyl-carrier protein] <=> 3-Oxododecanoyl-[acp] + CO2 + Acyl-carrier protein (R04963, EC 2.3.1.179, 2.3.1.41). Catalysed by 3-oxoacyl-[acyl-carrier-protein] synthase I: H4P35_09415; 3-oxoacyl-[acyl-carrier-protein] synthase II: fabF, H4P35_09400.
(18) 3-Oxododecanoyl-[acp] => (3R)-3-Hydroxydodecanoyl-[acyl-carrier protein]. (3R)-3-Hydroxydodecanoyl-[acyl-carrier protein] + NADP+ <=> 3-Oxododecanoyl-[acp] + NADPH + H+ (R04964, EC 1.1.1.100). Catalysed by 3-oxoacyl-[acyl-carrier protein] reductase: H4P35_03565, H4P35_03715, fabG, H4P35_08245, H4P35_09940, H4P35_10120, H4P35_16265, H4P35_19110, H4P35_19725, H4P35_23435, H4P35_23705, H4P35_24545, H4P35_24655, H4P35_24750.
(19) (3R)-3-Hydroxydodecanoyl-[acyl-carrier protein] => trans-Dodec-2-enoyl-[acp]. (3R)-3-Hydroxydodecanoyl-[acyl-carrier protein] <=> trans-Dodec-2-enoyl-[acp] + H2O (R04965, EC 4.2.1.59). Catalysed by 3-hydroxyacyl-[acyl-carrier-protein] dehydratase: fabZ.
(20) trans-Dodec-2-enoyl-[acp] => Dodecanoyl-[acyl-carrier protein]. Dodecanoyl-[acyl-carrier protein] + NAD+ <=> trans-Dodec-2-enoyl-[acp] + NADH + H+ (R04724, EC 1.3.1.9). Catalysed by enoyl-[acyl-carrier protein] reductase I: fabI; enoyl-[acyl-carrier protein] reductase / trans-2-enoyl-CoA reductase (NAD+): H4P35_12360; enoyl-[acyl-carrier protein] reductase II: H4P35_18440. Alternatively: Dodecanoyl-[acyl-carrier protein] + NADP+ <=> trans-Dodec-2-enoyl-[acp] + NADPH + H+ (R04725, EC 1.3.1.10). Catalysed by enoyl-[acyl-carrier protein] reductase I: fabI.
(21) Dodecanoyl-[acyl-carrier protein] + Malonyl-[acyl-carrier protein] => 3-Oxotetradecanoyl-[acp]. Dodecanoyl-[acyl-carrier protein] + Malonyl-[acyl-carrier protein] <=> 3-Oxotetradecanoyl-[acp] + CO2 + Acyl-carrier protein (R04726, EC 2.3.1.179, 2.3.1.41). Catalysed by 3-oxoacyl-[acyl-carrier-protein] synthase I: H4P35_09415; 3-oxoacyl-[acyl-carrier-protein] synthase II: fabF, H4P35_09400.
(22) 3-Oxotetradecanoyl-[acp] => (3R)-3-Hydroxytetradecanoyl-[acyl-carrier protein]. (3R)-3-Hydroxytetradecanoyl-[acyl-carrier protein] + NADP+ <=> 3-Oxotetradecanoyl-[acp] + NADPH + H+ (R04566, EC 1.1.1.100). Catalysed by 3-oxoacyl-[acyl-carrier protein] reductase: H4P35_03565, H4P35_03715, fabG, H4P35_08245, H4P35_09940, H4P35_10120, H4P35_16265, H4P35_19110, H4P35_19725, H4P35_23435, H4P35_23705, H4P35_24545, H4P35_24655, H4P35_24750.
(23) (3R)-3-Hydroxytetradecanoyl-[acyl-carrier protein] => trans-Tetradec-2-enoyl-[acp]. (3R)-3-Hydroxytetradecanoyl-[acyl-carrier protein] <=> trans-Tetradec-2-enoyl-[acp] + H2O (R04568, EC 4.2.1.59). Catalysed by 3-hydroxyacyl-[acyl-carrier-protein] dehydratase: fabZ.
(24) trans-Tetradec-2-enoyl-[acp] => Tetradecanoyl-[acp]. Tetradecanoyl-[acp] + NAD+ <=> trans-Tetradec-2-enoyl-[acp] + NADH + H+ (R04966, EC 1.3.1.9). Catalysed by enoyl-[acyl-carrier protein] reductase I: fabI; enoyl-[acyl-carrier protein] reductase / trans-2-enoyl-CoA reductase (NAD+): H4P35_12360; enoyl-[acyl-carrier protein] reductase II: H4P35_18440. Alternatively: Tetradecanoyl-[acp] + NADP+ <=> trans-Tetradec-2-enoyl-[acp] + NADPH + H+ (R04967, EC 1.3.1.10). Catalysed by enoyl-[acyl-carrier protein] reductase I: fabI.
(25) Tetradecanoyl-[acp] + Malonyl-[acyl-carrier protein] => 3-Oxohexadecanoyl-[acp]. Tetradecanoyl-[acp] + Malonyl-[acyl-carrier protein] <=> 3-Oxohexadecanoyl-[acp] + CO2 + Acyl-carrier protein (R04968, EC 2.3.1.179, 2.3.1.41). Catalysed by 3-oxoacyl-[acyl-carrier-protein] synthase I: H4P35_09415; 3-oxoacyl-[acyl-carrier-protein] synthase II: fabF, H4P35_09400.
(26) 3-Oxohexadecanoyl-[acp] => (3R)-3-Hydroxypalmitoyl-[acyl-carrier protein]. (3R)-3-Hydroxypalmitoyl-[acyl-carrier protein] + NADP+ <=> 3-Oxohexadecanoyl-[acp] + NADPH + H+ (R04543, EC 1.1.1.100). Catalysed by 3-oxoacyl-[acyl-carrier protein] reductase: H4P35_03565, H4P35_03715, fabG, H4P35_08245, H4P35_09940, H4P35_10120, H4P35_16265, H4P35_19110, H4P35_19725, H4P35_23435, H4P35_23705, H4P35_24545, H4P35_24655, H4P35_24750.
(27) (3R)-3-Hydroxypalmitoyl-[acyl-carrier protein] => trans-Hexadec-2-enoyl-[acp]. (3R)-3-Hydroxypalmitoyl-[acyl-carrier protein] <=> trans-Hexadec-2-enoyl-[acp] + H2O (R04544, EC 4.2.1.59). Catalysed by 3-hydroxyacyl-[acyl-carrier-protein] dehydratase: fabZ.
(28) trans-Hexadec-2-enoyl-[acp] => Hexadecanoyl-[acp]. Hexadecanoyl-[acp] + NAD+ <=> trans-Hexadec-2-enoyl-[acp] + NADH + H+ (R04969, EC 1.3.1.9). Catalysed by enoyl-[acyl-carrier protein] reductase I: fabI; enoyl-[acyl-carrier protein] reductase / trans-2-enoyl-CoA reductase (NAD+): H4P35_12360; enoyl-[acyl-carrier protein] reductase II: H4P35_18440. Alternatively: Hexadecanoyl-[acp] + NADP+ <=> trans-Hexadec-2-enoyl-[acp] + NADPH + H+ (R04970, EC 1.3.1.10). Catalysed by enoyl-[acyl-carrier protein] reductase I: fabI.

Reaction sequence 2:
(1) Palmitoyl-CoA => trans-Hexadec-2-enoyl-CoA. Palmitoyl-CoA + FAD <=> trans-Hexadec-2-enoyl-CoA + FADH2 (R01279, EC 1.3.8.7, 1.3.99.-). Catalysed by acyl-CoA dehydrogenase: H4P35_02515, H4P35_10935, H4P35_12515, H4P35_22550; acyl-CoA dehydrogenase: H4P35_17445.
(2) trans-Hexadec-2-enoyl-CoA <=> (S)-3-Hydroxyhexadecanoyl-CoA. (S)-3-Hydroxyhexadecanoyl-CoA <=> trans-Hexadec-2-enoyl-CoA + H2O (R04738, EC 4.2.1.17). Catalysed by enoyl-CoA hydratase: H4P35_01805; 3-hydroxyacyl-CoA dehydrogenase / enoyl-CoA hydratase / 3-hydroxybutyryl-CoA epimerase: H4P35_17455.
(3) (S)-3-Hydroxyhexadecanoyl-CoA <=> 3-Oxopalmitoyl-CoA. (S)-3-Hydroxyhexadecanoyl-CoA + NAD+ <=> 3-Oxopalmitoyl-CoA + NADH + H+ (R04737, EC 1.1.1.35). Catalysed by 3-hydroxyacyl-CoA dehydrogenase / enoyl-CoA hydratase / 3-hydroxybutyryl-CoA epimerase: H4P35_17455; 3-hydroxyacyl-CoA dehydrogenase: H4P35_14695, H4P35_17465.
(4) 3-Oxopalmitoyl-CoA <=> Tetradecanoyl-CoA + Acetyl-CoA. Tetradecanoyl-CoA + Acetyl-CoA <=> CoA + 3-Oxopalmitoyl-CoA (R03991, EC 2.3.1.16). Catalysed by acetyl-CoA acyltransferase: H4P35_14700, H4P35_15520, H4P35_17470.
(5) Tetradecanoyl-CoA => trans-Tetradec-2-enoyl-CoA. Tetradecanoyl-CoA + FAD <=> trans-Tetradec-2-enoyl-CoA + FADH2 (R03990, EC 1.3.8.7, 1.3.99.-). Catalysed by acyl-CoA dehydrogenase: H4P35_02515, H4P35_10935, H4P35_12515, H4P35_22550; acyl-CoA dehydrogenase: H4P35_17445.
(6) trans-Tetradec-2-enoyl-CoA <=> (S)-3-Hydroxytetradecanoyl-CoA. (S)-3-Hydroxytetradecanoyl-CoA <=> trans-Tetradec-2-enoyl-CoA + H2O (R04740, EC 4.2.1.17). Catalysed by enoyl-CoA hydratase: H4P35_01805; 3-hydroxyacyl-CoA dehydrogenase / enoyl-CoA hydratase / 3-hydroxybutyryl-CoA epimerase: H4P35_17455.
(7) (S)-3-Hydroxytetradecanoyl-CoA <=> 3-Oxotetradecanoyl-CoA. (S)-3-Hydroxytetradecanoyl-CoA + NAD+ <=> 3-Oxotetradecanoyl-CoA + NADH (R04739, EC 1.1.1.35). Catalysed by 3-hydroxyacyl-CoA dehydrogenase / enoyl-CoA hydratase / 3-hydroxybutyryl-CoA epimerase: H4P35_17455; 3-hydroxyacyl-CoA dehydrogenase: H4P35_14695, H4P35_17465.
(8) 3-Oxotetradecanoyl-CoA <=> Lauroyl-CoA + Acetyl-CoA. Lauroyl-CoA + Acetyl-CoA <=> CoA + 3-Oxotetradecanoyl-CoA (R03858, EC 2.3.1.16). Catalysed by acetyl-CoA acyltransferase: H4P35_14700, H4P35_15520, H4P35_17470.
(9) Lauroyl-CoA => 2-trans-Dodecenoyl-CoA. Lauroyl-CoA + FAD <=> 2-trans-Dodecenoyl-CoA + FADH2 (R03857, EC 1.3.8.7, 1.3.99.-). Catalysed by acyl-CoA dehydrogenase: H4P35_02515, H4P35_10935, H4P35_12515, H4P35_22550; acyl-CoA dehydrogenase: H4P35_17445.
(10) 2-trans-Dodecenoyl-CoA <=> (S)-3-Hydroxydodecanoyl-CoA. (S)-3-Hydroxydodecanoyl-CoA <=> 2-trans-Dodecenoyl-CoA + H2O (R04170, EC 4.2.1.17). Catalysed by enoyl-CoA hydratase: H4P35_01805; 3-hydroxyacyl-CoA dehydrogenase / enoyl-CoA hydratase / 3-hydroxybutyryl-CoA epimerase: H4P35_17455.
(11) (S)-3-Hydroxydodecanoyl-CoA <=> 3-Oxododecanoyl-CoA. (S)-3-Hydroxydodecanoyl-CoA + NAD+ <=> 3-Oxododecanoyl-CoA + NADH + H+ (R04741, EC 1.1.1.35). Catalysed by 3-hydroxyacyl-CoA dehydrogenase / enoyl-CoA hydratase / 3-hydroxybutyryl-CoA epimerase: H4P35_17455; 3-hydroxyacyl-CoA dehydrogenase: H4P35_14695, H4P35_17465.
(12) 3-Oxododecanoyl-CoA <=> Decanoyl-CoA + Acetyl-CoA. Decanoyl-CoA + Acetyl-CoA <=> CoA + 3-Oxododecanoyl-CoA (R04742, EC 2.3.1.16). Catalysed by acetyl-CoA acyltransferase: H4P35_14700, H4P35_15520, H4P35_17470.
(13) Decanoyl-CoA => trans-Dec-2-enoyl-CoA. Decanoyl-CoA + FAD <=> trans-Dec-2-enoyl-CoA + FADH2 (R04754, EC 1.3.8.7, 1.3.99.-). Catalysed by acyl-CoA dehydrogenase: H4P35_02515, H4P35_10935, H4P35_12515, H4P35_22550; acyl-CoA dehydrogenase: H4P35_17445.
(14) trans-Dec-2-enoyl-CoA <=> (S)-Hydroxydecanoyl-CoA. (S)-Hydroxydecanoyl-CoA <=> trans-Dec-2-enoyl-CoA + H2O (R04744, EC 4.2.1.17). Catalysed by enoyl-CoA hydratase: H4P35_01805; 3-hydroxyacyl-CoA dehydrogenase / enoyl-CoA hydratase / 3-hydroxybutyryl-CoA epimerase: H4P35_17455.
(15) (S)-Hydroxydecanoyl-CoA <=> 3-Oxodecanoyl-CoA. (S)-Hydroxydecanoyl-CoA + NAD+ <=> 3-Oxodecanoyl-CoA + NADH + H+ (R04743, EC 1.1.1.35). Catalysed by 3-hydroxyacyl-CoA dehydrogenase: H4P35_14695, H4P35_17465.
(16) 3-Oxodecanoyl-CoA <=> Octanoyl-CoA + Acetyl-CoA. Octanoyl-CoA + Acetyl-CoA <=> CoA + 3-Oxodecanoyl-CoA (R03778, EC 2.3.1.16). Catalysed by acetyl-CoA acyltransferase: H4P35_14700, H4P35_15520, H4P35_17470.
(17) Octanoyl-CoA => trans-Oct-2-enoyl-CoA. Octanoyl-CoA + FAD <=> trans-Oct-2-enoyl-CoA + FADH2 (R03777, EC 1.3.8.7, 1.3.99.-). Catalysed by acyl-CoA dehydrogenase: H4P35_02515, H4P35_10935, H4P35_12515, H4P35_22550; acyl-CoA dehydrogenase: H4P35_17445.
(18) trans-Oct-2-enoyl-CoA <=> (S)-3-Hydroxyoctanoyl-CoA. (S)-3-Hydroxyoctanoyl-CoA <=> trans-Oct-2-enoyl-CoA + H2O (R04746, EC 4.2.1.17). Catalysed by enoyl-CoA hydratase: H4P35_01805; 3-hydroxyacyl-CoA dehydrogenase / enoyl-CoA hydratase / 3-hydroxybutyryl-CoA epimerase: H4P35_17455.
(19) (S)-3-Hydroxyoctanoyl-CoA <=> 3-Oxooctanoyl-CoA. (S)-3-Hydroxyoctanoyl-CoA + NAD+ <=> 3-Oxooctanoyl-CoA + NADH + H+ (R04745, EC 1.1.1.35). Catalysed by 3-hydroxyacyl-CoA dehydrogenase / enoyl-CoA hydratase / 3-hydroxybutyryl-CoA epimerase: H4P35_17455; 3-hydroxyacyl-CoA dehydrogenase: H4P35_14695, H4P35_17465.
(20) 3-Oxooctanoyl-CoA <=> Hexanoyl-CoA + Acetyl-CoA. Hexanoyl-CoA + Acetyl-CoA <=> CoA + 3-Oxooctanoyl-CoA (R04747, EC 2.3.1.16). Catalysed by acetyl-CoA acyltransferase: H4P35_14700, H4P35_15520, H4P35_17470.
(21) Hexanoyl-CoA => trans-Hex-2-enoyl-CoA. Hexanoyl-CoA + FAD <=> trans-Hex-2-enoyl-CoA + FADH2 (R04751, EC 1.3.8.1, 1.3.8.7, 1.3.99.-). Catalysed by butyryl-CoA dehydrogenase: H4P35_12090; acyl-CoA dehydrogenase: H4P35_02515, H4P35_10935, H4P35_12515, H4P35_22550; acyl-CoA dehydrogenase: H4P35_17445.
(22) trans-Hex-2-enoyl-CoA <=> (S)-Hydroxyhexanoyl-CoA. (S)-Hydroxyhexanoyl-CoA <=> trans-Hex-2-enoyl-CoA + H2O (R04749, EC 4.2.1.17). Catalysed by enoyl-CoA hydratase: H4P35_01805; 3-hydroxyacyl-CoA dehydrogenase / enoyl-CoA hydratase / 3-hydroxybutyryl-CoA epimerase: H4P35_17455.
(23) (S)-Hydroxyhexanoyl-CoA <=> 3-Oxohexanoyl-CoA. (S)-Hydroxyhexanoyl-CoA + NAD+ <=> 3-Oxohexanoyl-CoA + NADH + H+ (R04748, EC 1.1.1.35). Catalysed by 3-hydroxyacyl-CoA dehydrogenase / enoyl-CoA hydratase / 3-hydroxybutyryl-CoA epimerase: H4P35_17455; 3-hydroxyacyl-CoA dehydrogenase: H4P35_14695, H4P35_17465.
(24) 3-Oxohexanoyl-CoA <=> Butanoyl-CoA + Acetyl-CoA. Acetyl-CoA + Butanoyl-CoA <=> CoA + 3-Oxohexanoyl-CoA (R01177, EC 2.3.1.16, 2.3.1.9). Catalysed by acetyl-CoA C-acetyltransferase: H4P35_00480, H4P35_14700, H4P35_17150, H4P35_17450; acetyl-CoA acyltransferase: H4P35_14700, H4P35_15520, H4P35_17470.
(25) Butanoyl-CoA <=> Crotonoyl-CoA. Butanoyl-CoA + FAD <=> FADH2 + Crotonoyl-CoA (R01175, EC 1.3.8.1, 1.3.8.7, 1.3.99.-). Catalysed by butyryl-CoA dehydrogenase: H4P35_12090; acyl-CoA dehydrogenase: H4P35_02515, H4P35_10935, H4P35_12515, H4P35_22550; acyl-CoA dehydrogenase: H4P35_17445.
(26) Crotonoyl-CoA <=> (S)-3-Hydroxybutanoyl-CoA. (S)-3-Hydroxybutanoyl-CoA <=> Crotonoyl-CoA + H2O (R03026, EC 4.2.1.17). Catalysed by enoyl-CoA hydratase: H4P35_01805; 3-hydroxyacyl-CoA dehydrogenase / enoyl-CoA hydratase / 3-hydroxybutyryl-CoA epimerase: H4P35_17455.
(27) (S)-3-Hydroxybutanoyl-CoA <=> Acetoacetyl-CoA. (S)-3-Hydroxybutanoyl-CoA + NAD+ <=> Acetoacetyl-CoA + NADH + H+ (R01975, EC 1.1.1.35). Catalysed by 3-hydroxyacyl-CoA dehydrogenase / enoyl-CoA hydratase / 3-hydroxybutyryl-CoA epimerase: H4P35_17455; 3-hydroxyacyl-CoA dehydrogenase: H4P35_14695, H4P35_17465.
(28) Acetoacetyl-CoA <=> Acetyl-CoA. 2 Acetyl-CoA <=> CoA + Acetoacetyl-CoA (R00238, EC 2.3.1.16, 2.3.1.9). Catalysed by acetyl-CoA C-acetyltransferase: H4P35_00480, H4P35_14700, H4P35_17150, H4P35_17450; acetyl-CoA acyltransferase: H4P35_14700, H4P35_15520, H4P35_17470.

Reaction sequence 3 (genes listed for only part of it):
(1) Acetyl-CoA => Malonyl-CoA. ATP + Acetyl-CoA + HCO3- <=> ADP + Orthophosphate + Malonyl-CoA (R00742, EC 6.4.1.2). Catalysed by acetyl-CoA carboxylase, biotin carboxylase subunit: accC (H4P35_02705); acetyl-CoA carboxylase carboxyl transferase subunit alpha: H4P35_17690; acetyl-CoA carboxylase carboxyl transferase subunit beta: H4P35_05895; acetyl-CoA carboxylase biotin carboxyl carrier protein: H4P35_02700.
(2) Malonyl-CoA => Malonyl-[acyl-carrier protein]. Malonyl-CoA + Acyl-carrier protein <=> CoA + Malonyl-[acyl-carrier protein] (R01626, EC 2.3.1.39). Catalysed by [acyl-carrier-protein] S-malonyltransferase: fabD (H4P35_05985).
(3) From the substrate of step 1: Acetyl-CoA => Acetyl-[acyl-carrier protein]. Reaction R01624.
(4) Acetyl-[acyl-carrier protein] + Malonyl-[acyl-carrier protein] => Acetoacetyl-[acp]. Reaction R04355 (H4P35_09415, fabF, H4P35_09400), as in step 1 of reaction sequence 1.
  Alternative to steps 3-4: Acetyl-CoA + Malonyl-[acyl-carrier protein] => Acetoacetyl-[acp]. Acetyl-CoA + Malonyl-[acyl-carrier protein] <=> Acetoacetyl-[acp] + CoA + CO2 (R10707, EC 2.3.1.180). Catalysed by 3-oxoacyl-[acyl-carrier-protein] synthase III: H4P35_05980, H4P35_26300.

Further reactions:
  Hexadecanoic acid => Palmitoyl-CoA. ATP + Hexadecanoic acid + CoA <=> AMP + Palmitoyl-CoA + Diphosphate (R01280, EC 6.2.1.3). Catalysed by long-chain-fatty-acid---CoA ligase: H4P35_03610, H4P35_03980, H4P35_15525, H4P35_17485, H4P35_25680.
  Hexadecanoyl-[acp] => 3-Oxostearoyl-[acp]. Hexadecanoyl-[acp] + Malonyl-[acyl-carrier protein] <=> 3-Oxostearoyl-[acp] + Acyl-carrier protein + CO2 (R07762, EC 2.3.1.179, 2.3.1.41). Catalysed by 3-oxoacyl-[acyl-carrier-protein] synthase I: H4P35_09415; 3-oxoacyl-[acyl-carrier-protein] synthase II: fabF, H4P35_09400.
  3-Oxostearoyl-[acp] => (3R)-3-Hydroxyoctadecanoyl-[acyl-carrier protein]. 3-Oxostearoyl-[acp] + NADPH + H+ <=> (3R)-3-Hydroxyoctadecanoyl-[acyl-carrier protein] + NADP+ (R07763, EC 1.1.1.100). Catalysed by 3-oxoacyl-[acyl-carrier protein] reductase: H4P35_03565, H4P35_03715, fabG, H4P35_08245, H4P35_09940, H4P35_10120, H4P35_16265, H4P35_19110, H4P35_19725, H4P35_23435, H4P35_23705, H4P35_24545, H4P35_24655, H4P35_24750.
  (3R)-3-Hydroxyoctadecanoyl-[acyl-carrier protein] => (2E)-Octadecenoyl-[acp]. (3R)-3-Hydroxyoctadecanoyl-[acyl-carrier protein] <=> (2E)-Octadecenoyl-[acp] + H2O (R07764, EC 2.3.1.-, 4.2.1.-). Catalysed by 3-hydroxyacyl-[acyl-carrier-protein] dehydratase: fabZ.
  (2E)-Octadecenoyl-[acp] => Octadecanoyl-[acyl-carrier protein]. (2E)-Octadecenoyl-[acp] + NADH + H+ <=> Octadecanoyl-[acyl-carrier protein] + NAD+ (R07765, EC 1.3.1.9). Catalysed by enoyl-[acyl-carrier protein] reductase I: fabI; enoyl-[acyl-carrier protein] reductase II: H4P35_18440.
  Links Stearoyl-CoA and Oleoyl-CoA. Stearoyl-CoA + 2 Ferrocytochrome b5 + Oxygen + 2 H+ <=> Oleoyl-CoA + 2 Ferricytochrome b5 + 2 H2O (R02222, EC 1.14.19.1). Catalysed by stearoyl-CoA desaturase (Delta-9 desaturase): H4P35_15815, H4P35_22390.

The pathway described above: Fatty acid metabolism - Achromobacter sp. 77
KEGG pathway acho01212
Class: Pathway map

Modules complete in this genome:
  beta-Oxidation, acyl-CoA synthesis (M00086)
  Fatty acid biosynthesis, initiation (M00082)
  Fatty acid biosynthesis, elongation (M00083)
  beta-Oxidation (M00087)
